AGORA 1.03 Eubacterium ventriosum ATCC 27560: Bile acid metabolism
Organism: Eubacterium ventriosum ATCC 27560
5 reactions and 3 genes.

1. Glycochenodeoxycholate hydrolysis by bile salt hydrolase (EC 3.5.1.24) (GCDCHOLBHSe)
   glycochenodeoxycholate + Water -> chenodeoxycholate + Glycine + proton  (extracellular space)
   Genes: 411463.4.peg.282 or 411463.4.peg.743

2. Glycocholate hydrolysis by bile salt hydrolase (EC 3.5.1.24) (GCHOLBHSe)
   glycocholate + Water -> Cholate + Glycine + proton  (extracellular space)
   Genes: 411463.4.peg.282 or 411463.4.peg.743

3. 12-alpha hydroxysteroid dehydrogenase, NAD+ dependent, cholate specific (12aHSDHe)
   Cholate [extracellular space] + Nicotinamide adenine dinucleotide [cytosol] <-> 12-Dehydrocholate [extracellular space] + proton [cytosol] + Nicotinamide adenine dinucleotide - reduced [cytosol]
   Genes: 411463.4.peg.854

4. Taurochenodeoxycholate hydrolysis by bile salt hydrolase (EC 3.5.1.24, EC 3.5.1.74) (TCDCHOLBHSe)
   Water + taurochenodeoxycholate -> chenodeoxycholate + proton + Taurine  (extracellular space)
   Genes: 411463.4.peg.282 or 411463.4.peg.743

5. Taurocholate hydrolysis by bile salt hydrolase (EC 3.5.1.24) (TCHOLBHSe)
   Water + taurocholate -> Cholate + proton + Taurine  (extracellular space)
   Genes: 411463.4.peg.282 or 411463.4.peg.743